Cardiolipin Biosynthesis CL(a-13:0/a-13:0/i-17:0/i-16:0) (SMP0043851, PW044755)

Organism: Homo sapiens
Category: Disease

Reactions
1. NADH + Dihydroxyacetone phosphate + Hydrogen Ion => NAD + Glycerol 3-phosphate; enzyme: Glycerol-3-phosphate dehydrogenase [NAD(+)], cytoplasmic (GPD1)
2. Anteisotridecanoyl-CoA + Glycerol 3-phosphate => Coenzyme A + LPA(a-13:0/0:0); enzyme: Glycerol-3-phosphate acyltransferase 1, mitochondrial (GPAM)
3. Anteisotridecanoyl-CoA + LPA(a-13:0/0:0) => Coenzyme A + PA(a-13:0/a-13:0); enzyme: 1-acyl-sn-glycerol-3-phosphate acyltransferase epsilon (AGPAT5)
4. Cytidine triphosphate + PA(a-13:0/a-13:0) => CDP-DG(a-13:0/a-13:0) + Pyrophosphate; enzyme: Phosphatidate cytidylyltransferase 2 (CDS2); EC 2.7.7.41
5. CDP-DG(a-13:0/a-13:0) + Glycerol 3-phosphate => Cytidine monophosphate + PGP(a-13:0/a-13:0); enzyme: CDP-diacylglycerol--glycerol-3-phosphate 3-phosphatidyltransferase, mitochondrial (PGS1); EC 2.7.8.5
6. Water + PGP(a-13:0/a-13:0) => Phosphate + PG(a-13:0/a-13:0); enzyme: Phosphatidylglycerophosphatase and protein-tyrosine phosphatase 1 (PTPMT1)
7. CDP-DG(i-17:0/i-16:0) + PG(a-13:0/a-13:0) => Cytidine monophosphate + CL(a-13:0/a-13:0/i-17:0/i-16:0); enzyme: Cardiolipin synthase (CRLS1)

Linked pathways
Glycolysis via Dihydroxyacetone phosphate

Proteins
Phosphatidate cytidylyltransferase 2 (CDS2, O95674); Cardiolipin synthase (CRLS1, Q9UJA2); CDP-diacylglycerol--glycerol-3-phosphate 3-phosphatidyltransferase, mitochondrial (PGS1, Q32NB8); Glycerol-3-phosphate acyltransferase 1, mitochondrial (GPAM, Q9HCL2); Glycerol-3-phosphate dehydrogenase [NAD(+)], cytoplasmic (GPD1, P21695); Phosphatidylglycerophosphatase and protein-tyrosine phosphatase 1 (PTPMT1, Q8WUK0); 1-acyl-sn-glycerol-3-phosphate acyltransferase epsilon (AGPAT5, Q9NUQ2)

Metabolites
Anteisotridecanoyl-CoA; CDP-DG(a-13:0/a-13:0); CDP-DG(i-17:0/i-16:0); CL(a-13:0/a-13:0/i-17:0/i-16:0); Coenzyme A; Cytidine monophosphate; Cytidine triphosphate; Dihydroxyacetone phosphate; Glycerol 3-phosphate; Hydrogen Ion; LPA(a-13:0/0:0); NAD; NADH; PA(a-13:0/a-13:0); PG(a-13:0/a-13:0); PGP(a-13:0/a-13:0); Phosphate; Pyrophosphate; Water

Summary
Cardiolipin (CL) is an important component of the inner mitochondrial membrane where it constitutes about 20% of the total lipid composition. It is essential for the optimal function of numerous enzymes that are involved in mitochondrial energy metabolism. (Wikipedia) Cardiolipin biosynthesis occurs mainly in the mitochondria, but there also exists an alternative synthesis route for CDP-diacylglycerol that takes place in the endoplasmic reticulum. This second route may supplement this pathway. All membrane-localized enzymes are coloured dark green in the image. First, dihydroxyacetone phosphate (or glycerone phosphate) from glycolysis is used by the cytosolic enzyme glycerol-3-phosphate dehydrogenase [NAD(+)] to synthesize sn-glycerol 3-phosphate. Second, the mitochondrial outer membrane enzyme glycerol-3-phosphate acyltransferase esterifies an acyl-group to the sn-1 position of sn-glycerol 3-phosphate to form 1-acyl-sn-glycerol 3-phosphate (lysophosphatidic acid or LPA). Third, the enzyme 1-acyl-sn-glycerol-3-phosphate acyltransferase converts LPA into phosphatidic acid (PA or 1,2-diacyl-sn-glycerol 3-phosphate) by esterifying an acyl-group to the sn-2 position of the glycerol backbone. PA is then transferred to the inner mitochondrial membrane to continue cardiolipin synthesis. Fourth, magnesium-dependent phosphatidate cytidylyltransferase catalyzes the conversion of PA into CDP-diacylglycerol. Fifth, CDP-diacylglycerol--glycerol-3-phosphate 3-phosphatidyltransferase synthesizes phosphatidylglycerophosphate (PGP). Sixth, phosphatidylglycerophosphatase and protein-tyrosine phosphatase dephosphorylates PGP to form phosphatidylglycerol (PG). Last, cardiolipin synthase catalyzes the synthesis of cardiolipin by transferring a phosphatidyl group from a second CDP-diacylglycerol to PG. It requires a divalent metal cation cofactor. Newly synthesized cardiolipins undergo remodeling, a process carried out by the enzyme tafazzin. A mutated tafazzin gene disrupts this post-synthetic remodeling and causes Barth syndrome (BTHS), an X-linked human disease (PMID: 16973164). BTHS patients seem to lack acyl specificity and consequently, many potential cardiolipin species can exist (PMID: 16226238).

References
PMID 16678169, PMID 21173190, PMID 22409430, PMID 18238778, PMID 16460752, PMID 24549054, PMID 7772607, PMID 14702039, PMID 17974005